Biosynthesis of amino acids - Roseobacter litoralis
KEGG pathway rli01230
Organism: Roseobacter litoralis (Prokaryotes > Bacteria > Alphaproteobacteria > Roseobacter)
Projected from a reference pathway through KEGG orthologs, so not all of it need apply to this organism.
Class: Pathway map

This map presents a modular architecture of the biosynthesis pathways of twenty amino acids, which may be viewed as consisting of the core part and its extensions. The core part is the KEGG module for conversion of three-carbon compounds from glyceraldehyde-3P to pyruvate, together with the pathways around serine and glycine. This KEGG module is the most conserved one in the KEGG MODULE database and is found in almost all the completely sequenced genomes. The extensions are the pathways containing the reaction modules RM001, RM033, RM032, and RM002 for biosynthesis of branched-chain amino acids (left) and basic amino acids (bottom), and the pathways for biosynthesis of histidine and aromatic amino acids (top right). It is interesting to note that the so-called essential amino acids that cannot be synthesized in human and other organisms generally appear in these extensions. Furthermore, the bottom extension of basic amino acids appears to be most divergent containing multiple pathways for lysine biosynthesis and multiple gene sets for arginine biosynthesis.

## Valine/isoleucine biosynthesis, pyruvate => valine / 2-oxobutanoate => isoleucine (module M00019, complete in this genome)
Step 1: Pyruvate => (S)-2-Acetolactate. (S)-2-Acetolactate + CO2 <=> 2 Pyruvate (R00226, EC 2.2.1.6). Catalysed by acetolactate synthase I/II/III large subunit: ilvG (RLO149_c001140), ilvI (RLO149_c016280), RLO149_c030380; acetolactate synthase I/III small subunit: ilvH (RLO149_c016270).
Step 2: (S)-2-Acetolactate <=> 3-Hydroxy-3-methyl-2-oxobutanoic acid (R05071, EC 1.1.1.86). Catalysed by ketol-acid reductoisomerase: ilvC (RLO149_c010490).
Step 3: 3-Hydroxy-3-methyl-2-oxobutanoic acid => (R)-2,3-Dihydroxy-3-methylbutanoate. (R)-2,3-Dihydroxy-3-methylbutanoate + NADP+ <=> 3-Hydroxy-3-methyl-2-oxobutanoic acid + NADPH + H+ (R04440, EC 1.1.1.86). Catalysed by ketol-acid reductoisomerase: ilvC.
- Alternative to steps 2-3: (S)-2-Acetolactate => (R)-2,3-Dihydroxy-3-methylbutanoate. (R)-2,3-Dihydroxy-3-methylbutanoate + NADP+ <=> (S)-2-Acetolactate + NADPH + H+ (R04439, EC 1.1.1.86). Catalysed by ketol-acid reductoisomerase: ilvC.
Step 4: (R)-2,3-Dihydroxy-3-methylbutanoate => 3-Methyl-2-oxobutanoic acid. (R)-2,3-Dihydroxy-3-methylbutanoate <=> 3-Methyl-2-oxobutanoic acid + H2O (R04441, EC 4.2.1.9). Catalysed by dihydroxy-acid dehydratase: ilvD2 (RLO149_c042540).
Step 5: 3-Methyl-2-oxobutanoic acid <=> L-Valine. L-Valine + 2-Oxoglutarate <=> 3-Methyl-2-oxobutanoic acid + L-Glutamate (R01214, EC 2.6.1.42). Catalysed by branched-chain amino acid aminotransferase: RLO149_c001960, RLO149_c022960, RLO149_c030550, ilvE (RLO149_c040530).
Step 6: New starting compound: 2-Oxobutanoate => (S)-2-Aceto-2-hydroxybutanoate. Pyruvate + 2-Oxobutanoate <=> (S)-2-Aceto-2-hydroxybutanoate + CO2 (R08648, EC 2.2.1.6). Catalysed by acetolactate synthase I/II/III large subunit: ilvG, ilvI, RLO149_c030380; acetolactate synthase I/III small subunit: ilvH.
Step 7: (S)-2-Aceto-2-hydroxybutanoate <=> (R)-3-Hydroxy-3-methyl-2-oxopentanoate (R05069, EC 1.1.1.86). Catalysed by ketol-acid reductoisomerase: ilvC.
Step 8: (R)-3-Hydroxy-3-methyl-2-oxopentanoate => (R)-2,3-Dihydroxy-3-methylpentanoate. (R)-2,3-Dihydroxy-3-methylpentanoate + NADP+ <=> (R)-3-Hydroxy-3-methyl-2-oxopentanoate + NADPH + H+ (R05068, EC 1.1.1.86). Catalysed by ketol-acid reductoisomerase: ilvC.
Step 9: (R)-2,3-Dihydroxy-3-methylpentanoate => (S)-3-Methyl-2-oxopentanoic acid. (R)-2,3-Dihydroxy-3-methylpentanoate <=> (S)-3-Methyl-2-oxopentanoic acid + H2O (R05070, EC 4.2.1.9). Catalysed by dihydroxy-acid dehydratase: ilvD2.
Step 10: (S)-3-Methyl-2-oxopentanoic acid <=> L-Isoleucine. L-Isoleucine + 2-Oxoglutarate <=> (S)-3-Methyl-2-oxopentanoic acid + L-Glutamate (R02199, EC 2.6.1.42). Catalysed by branched-chain amino acid aminotransferase: RLO149_c001960, RLO149_c022960, RLO149_c030550, ilvE.

## Lysine biosynthesis, succinyl-DAP pathway, aspartate => lysine (module M00016, complete in this genome)
Step 1: L-Aspartate => 4-Phospho-L-aspartate. ATP + L-Aspartate <=> ADP + 4-Phospho-L-aspartate (R00480, EC 2.7.2.4). Catalysed by aspartate kinase: lysC (RLO149_c012940).
Step 2: 4-Phospho-L-aspartate => L-Aspartate 4-semialdehyde. L-Aspartate 4-semialdehyde + Orthophosphate + NADP+ <=> 4-Phospho-L-aspartate + NADPH + H+ (R02291, EC 1.2.1.11). Catalysed by aspartate-semialdehyde dehydrogenase: asd (RLO149_c042800).
Step 3: L-Aspartate 4-semialdehyde => (2S,4S)-4-Hydroxy-2,3,4,5-tetrahydrodipicolinate. L-Aspartate 4-semialdehyde + Pyruvate <=> (2S,4S)-4-Hydroxy-2,3,4,5-tetrahydrodipicolinate + H2O (R10147, EC 4.3.3.7). Catalysed by 4-hydroxy-tetrahydrodipicolinate synthase: dapA (RLO149_c001810).
Step 4: (2S,4S)-4-Hydroxy-2,3,4,5-tetrahydrodipicolinate => 2,3,4,5-Tetrahydrodipicolinate. 2,3,4,5-Tetrahydrodipicolinate + NAD+ + H2O <=> (2S,4S)-4-Hydroxy-2,3,4,5-tetrahydrodipicolinate + NADH + H+ (R04198, EC 1.17.1.8). Catalysed by 4-hydroxy-tetrahydrodipicolinate reductase: dapB (RLO149_c038890). Alternatively: 2,3,4,5-Tetrahydrodipicolinate + NADP+ + H2O <=> (2S,4S)-4-Hydroxy-2,3,4,5-tetrahydrodipicolinate + NADPH + H+ (R04199, EC 1.17.1.8). Catalysed by 4-hydroxy-tetrahydrodipicolinate reductase: dapB.
Step 5: 2,3,4,5-Tetrahydrodipicolinate => N-Succinyl-2-L-amino-6-oxoheptanedioate. Succinyl-CoA + 2,3,4,5-Tetrahydrodipicolinate + H2O <=> CoA + N-Succinyl-2-L-amino-6-oxoheptanedioate (R04365, EC 2.3.1.117). Catalysed by 2,3,4,5-tetrahydropyridine-2,6-dicarboxylate N-succinyltransferase: dapD (RLO149_c043910).
Step 6: N-Succinyl-2-L-amino-6-oxoheptanedioate => N-Succinyl-LL-2,6-diaminoheptanedioate. N-Succinyl-LL-2,6-diaminoheptanedioate + 2-Oxoglutarate <=> N-Succinyl-2-L-amino-6-oxoheptanedioate + L-Glutamate (R04475, EC 2.6.1.17). Catalysed by acetylornithine/N-succinyldiaminopimelate aminotransferase: RLO149_c030360.
Step 7: N-Succinyl-LL-2,6-diaminoheptanedioate => LL-2,6-Diaminoheptanedioate. N-Succinyl-LL-2,6-diaminoheptanedioate + H2O <=> Succinate + LL-2,6-Diaminoheptanedioate (R02734, EC 3.5.1.18). Catalysed by succinyl-diaminopimelate desuccinylase: dapE (RLO149_c043880), RLO149_p940340.
Step 8: LL-2,6-Diaminoheptanedioate <=> meso-2,6-Diaminoheptanedioate (R02735, EC 5.1.1.7). Catalysed by diaminopimelate epimerase: dapF (RLO149_c040360).
Step 9: meso-2,6-Diaminoheptanedioate => L-Lysine. meso-2,6-Diaminoheptanedioate <=> L-Lysine + CO2 (R00451, EC 4.1.1.20). Catalysed by diaminopimelate decarboxylase: lysA (RLO149_c031110).

## Shikimate pathway, phosphoenolpyruvate + erythrose-4P => chorismate (module M00022, complete in this genome)
Step 1: Phosphoenolpyruvate + D-Erythrose 4-phosphate => 2-Dehydro-3-deoxy-D-arabino-heptonate 7-phosphate. Phosphoenolpyruvate + D-Erythrose 4-phosphate + H2O <=> 2-Dehydro-3-deoxy-D-arabino-heptonate 7-phosphate + Orthophosphate (R01826, EC 2.5.1.54). Catalysed by 3-deoxy-7-phosphoheptulonate synthase: RLO149_c019260.
Step 2: 2-Dehydro-3-deoxy-D-arabino-heptonate 7-phosphate => 3-Dehydroquinate. 2-Dehydro-3-deoxy-D-arabino-heptonate 7-phosphate <=> 3-Dehydroquinate + Orthophosphate (R03083, EC 4.2.3.4). Catalysed by 3-dehydroquinate synthase: aroB (RLO149_c023180).
Step 3: 3-Dehydroquinate => 3-Dehydroshikimate. 3-Dehydroquinate <=> 3-Dehydroshikimate + H2O (R03084, EC 4.2.1.10). Catalysed by 3-dehydroquinate dehydratase II: aroQ (RLO149_c019120).
Step 4: 3-Dehydroshikimate => Shikimate. Shikimate + NADP+ <=> 3-Dehydroshikimate + NADPH + H+ (R02413, EC 1.1.1.25). Catalysed by shikimate dehydrogenase: aroE (RLO149_c041640).
Step 5: Shikimate => Shikimate 3-phosphate. ATP + Shikimate <=> ADP + Shikimate 3-phosphate (R02412, EC 2.7.1.71). Catalysed by shikimate kinase: RLO149_c023190.
Step 6: Shikimate 3-phosphate => 5-O-(1-Carboxyvinyl)-3-phosphoshikimate. Phosphoenolpyruvate + Shikimate 3-phosphate <=> Orthophosphate + 5-O-(1-Carboxyvinyl)-3-phosphoshikimate (R03460, EC 2.5.1.19). Catalysed by 3-phosphoshikimate 1-carboxyvinyltransferase: aroA (RLO149_c005180).
Step 7: 5-O-(1-Carboxyvinyl)-3-phosphoshikimate => Chorismate. 5-O-(1-Carboxyvinyl)-3-phosphoshikimate <=> Chorismate + Orthophosphate (R01714, EC 4.2.3.5). Catalysed by chorismate synthase: aroC (RLO149_c040500).

## Tryptophan biosynthesis, chorismate => tryptophan (module M00023, complete in this genome)
Step 1: Chorismate => Anthranilate. Chorismate + Ammonia <=> Anthranilate + Pyruvate + H2O (R00985, EC 4.1.3.27). Catalysed by anthranilate synthase component I: trpE (RLO149_c024260); anthranilate synthase component II: trpG (RLO149_c024300). Alternatively: Chorismate + L-Glutamine <=> Anthranilate + Pyruvate + L-Glutamate (R00986, EC 4.1.3.27). Catalysed by anthranilate synthase component I: trpE; anthranilate synthase component II: trpG.
Step 2: Anthranilate => N-(5-Phospho-D-ribosyl)anthranilate. N-(5-Phospho-D-ribosyl)anthranilate + Diphosphate <=> Anthranilate + 5-Phospho-alpha-D-ribose 1-diphosphate (R01073, EC 2.4.2.18). Catalysed by anthranilate phosphoribosyltransferase: trpD (RLO149_c024310).
Step 3: N-(5-Phospho-D-ribosyl)anthranilate <=> 1-(2-Carboxyphenylamino)-1-deoxy-D-ribulose 5-phosphate (R03509, EC 5.3.1.24). Catalysed by phosphoribosylanthranilate isomerase: trpF (RLO149_c005240).
Step 4: 1-(2-Carboxyphenylamino)-1-deoxy-D-ribulose 5-phosphate => Indoleglycerol phosphate. 1-(2-Carboxyphenylamino)-1-deoxy-D-ribulose 5-phosphate <=> Indoleglycerol phosphate + CO2 + H2O (R03508, EC 4.1.1.48). Catalysed by indole-3-glycerol phosphate synthase: trpC (RLO149_c024330).
Step 5: Indoleglycerol phosphate => L-Tryptophan. L-Serine + Indoleglycerol phosphate <=> L-Tryptophan + D-Glyceraldehyde 3-phosphate + H2O (R02722, EC 4.2.1.20). Catalysed by tryptophan synthase alpha chain: trpA (RLO149_c005360); tryptophan synthase beta chain: trpB (RLO149_c005260).

## Ornithine biosynthesis, glutamate => ornithine (module M00028, complete in this genome)
Step 1: L-Glutamate => N-Acetyl-L-glutamate. Acetyl-CoA + L-Glutamate <=> CoA + N-Acetyl-L-glutamate (R00259, EC 2.3.1.1). Catalysed by glutamate N-acetyltransferase / amino-acid N-acetyltransferase: argJ (RLO149_c042130); N-acetylglutamate synthase: RLO149_c001650.
Step 2: N-Acetyl-L-glutamate => N-Acetyl-L-glutamate 5-phosphate. ATP + N-Acetyl-L-glutamate <=> ADP + N-Acetyl-L-glutamate 5-phosphate (R02649, EC 2.7.2.8). Catalysed by acetylglutamate kinase: argB (RLO149_c033300).
Step 3: N-Acetyl-L-glutamate 5-phosphate => N-Acetyl-L-glutamate 5-semialdehyde. N-Acetyl-L-glutamate 5-semialdehyde + Orthophosphate + NADP+ <=> N-Acetyl-L-glutamate 5-phosphate + NADPH + H+ (R03443, EC 1.2.1.38). Catalysed by N-acetyl-gamma-glutamyl-phosphate reductase: argC (RLO149_c024470).
Step 4: N-Acetyl-L-glutamate 5-semialdehyde => N-Acetylornithine. N-Acetylornithine + 2-Oxoglutarate <=> N-Acetyl-L-glutamate 5-semialdehyde + L-Glutamate (R02283, EC 2.6.1.11). Catalysed by acetylornithine/N-succinyldiaminopimelate aminotransferase: RLO149_c030360.
Step 5: N-Acetylornithine => L-Ornithine. N-Acetylornithine + H2O <=> Acetate + L-Ornithine (R00669, EC 3.5.1.16). Catalysed by acetylornithine deacetylase: argE1 (RLO149_c003330), argE2 (RLO149_c025290). Alternatively: N-Acetylornithine + L-Glutamate <=> L-Ornithine + N-Acetyl-L-glutamate (R02282, EC 2.3.1.35). Catalysed by glutamate N-acetyltransferase / amino-acid N-acetyltransferase: argJ.

## Glycolysis, core module involving three-carbon compounds (module M00002, complete in this genome)
Step 1: Glycerone phosphate <=> D-Glyceraldehyde 3-phosphate. D-Glyceraldehyde 3-phosphate <=> Glycerone phosphate (R01015, EC 5.3.1.1). Catalysed by triosephosphate isomerase (TIM): tpiA2 (RLO149_c014670).
Step 2: D-Glyceraldehyde 3-phosphate <=> 3-Phospho-D-glyceroyl phosphate. D-Glyceraldehyde 3-phosphate + Orthophosphate + NAD+ <=> 3-Phospho-D-glyceroyl phosphate + NADH + H+ (R01061, EC 1.2.1.12). Catalysed by glyceraldehyde 3-phosphate dehydrogenase (phosphorylating): gapB (RLO149_c014440), gapA1 (RLO149_c015600).
Step 3: 3-Phospho-D-glyceroyl phosphate <=> 3-Phospho-D-glycerate. ATP + 3-Phospho-D-glycerate <=> ADP + 3-Phospho-D-glyceroyl phosphate (R01512, EC 2.7.2.3). Catalysed by phosphoglycerate kinase: pgk (RLO149_c014220).
Step 4: 3-Phospho-D-glycerate <=> 2-Phospho-D-glycerate. 2-Phospho-D-glycerate <=> 3-Phospho-D-glycerate (R01518, EC 5.4.2.12). Catalysed by 2,3-bisphosphoglycerate-independent phosphoglycerate mutase: gpmI (RLO149_c042510).
Step 5: 2-Phospho-D-glycerate <=> Phosphoenolpyruvate. 2-Phospho-D-glycerate <=> Phosphoenolpyruvate + H2O (R00658, EC 4.2.1.11). Catalysed by enolase 1/2/3: eno (RLO149_c023710).
Step 6: Phosphoenolpyruvate => Pyruvate. ATP + Pyruvate <=> ADP + Phosphoenolpyruvate (R00200, EC 2.7.1.40). Catalysed by pyruvate kinase: pykF (RLO149_c002130).

## Pentose phosphate pathway, non-oxidative phase, fructose-6P => ribose-5P (module M00007, complete in this genome)
Step 1: D-Fructose 6-phosphate + D-Glyceraldehyde 3-phosphate <=> D-Erythrose 4-phosphate + D-Xylulose 5-phosphate (R01067, EC 2.2.1.1). Catalysed by transketolase: tktA (RLO149_c014460).
Step 2: D-Erythrose 4-phosphate + D-Fructose 6-phosphate <=> Sedoheptulose 7-phosphate + D-Glyceraldehyde 3-phosphate. Sedoheptulose 7-phosphate + D-Glyceraldehyde 3-phosphate <=> D-Erythrose 4-phosphate + D-Fructose 6-phosphate (R08575, EC 2.2.1.2). Catalysed by transaldolase: RLO149_c012240.
Step 3: Sedoheptulose 7-phosphate + D-Glyceraldehyde 3-phosphate <=> D-Ribose 5-phosphate + D-Xylulose 5-phosphate (R01641, EC 2.2.1.1). Catalysed by transketolase: tktA.
Step 4: D-Xylulose 5-phosphate <=> D-Ribulose 5-phosphate. D-Ribulose 5-phosphate <=> D-Xylulose 5-phosphate (R01529, EC 5.1.3.1). Catalysed by ribulose-phosphate 3-epimerase: cfxE (RLO149_c003000).
Step 5: D-Ribulose 5-phosphate <=> D-Ribose 5-phosphate. D-Ribose 5-phosphate <=> D-Ribulose 5-phosphate (R01056, EC 5.3.1.6). Catalysed by ribose 5-phosphate isomerase A: rpiA (RLO149_c010150).

## Serine biosynthesis, glycerate-3P => serine (module M00020, complete in this genome)
Step 1: 3-Phospho-D-glycerate <=> 3-Phosphonooxypyruvate. 3-Phospho-D-glycerate + NAD+ <=> 3-Phosphonooxypyruvate + NADH + H+ (R01513, EC 1.1.1.95). Catalysed by D-3-phosphoglycerate dehydrogenase / 2-oxoglutarate reductase: RLO149_c008330, serA (RLO149_c044490).
Step 2: 3-Phosphonooxypyruvate <=> O-Phospho-L-serine. O-Phospho-L-serine + 2-Oxoglutarate <=> 3-Phosphonooxypyruvate + L-Glutamate (R04173, EC 2.6.1.52). Catalysed by phosphoserine aminotransferase: serC (RLO149_c044480).
Step 3: O-Phospho-L-serine => L-Serine. O-Phospho-L-serine + H2O <=> L-Serine + Orthophosphate (R00582, EC 3.1.3.3). Catalysed by phosphoserine phosphatase: serB (RLO149_c043970).

## Citrate cycle, first carbon oxidation, oxaloacetate => 2-oxoglutarate (module M00010, complete in this genome)
Step 1: Oxaloacetate + Acetyl-CoA => Citrate. Citrate + CoA <=> Acetyl-CoA + H2O + Oxaloacetate (R00351, EC 2.3.3.1). Catalysed by citrate synthase: gltA (RLO149_c024390).
Step 2: Citrate => Isocitrate. Citrate <=> cis-Aconitate + H2O (R01325, EC 4.2.1.3). Catalysed by aconitate hydratase: acnA (RLO149_c020000). Then: Isocitrate <=> cis-Aconitate + H2O (R01900, EC 4.2.1.3). Catalysed by aconitate hydratase: acnA. Alternatively: Citrate <=> Isocitrate (R01324, EC 4.2.1.3). Catalysed by aconitate hydratase: acnA.
Step 3: Isocitrate => 2-Oxoglutarate. Isocitrate + NADP+ <=> Oxalosuccinate + NADPH + H+ (R01899, EC 1.1.1.42). Catalysed by isocitrate dehydrogenase: icd1 (RLO149_c013370), icd2 (RLO149_c018470). Then: Oxalosuccinate <=> 2-Oxoglutarate + CO2 (R00268, EC 1.1.1.42). Catalysed by isocitrate dehydrogenase: icd1, icd2. Alternatively: Isocitrate + NADP+ <=> 2-Oxoglutarate + CO2 + NADPH + H+ (R00267, EC 1.1.1.42). Catalysed by isocitrate dehydrogenase: icd1, icd2.

## Proline biosynthesis, glutamate => proline (module M00015, complete in this genome)
Step 1: L-Glutamate => L-Glutamyl 5-phosphate. ATP + L-Glutamate <=> ADP + L-Glutamyl 5-phosphate (R00239, EC 2.7.2.11). Catalysed by glutamate 5-kinase: proB (RLO149_c019030).
Step 2: L-Glutamyl 5-phosphate => L-Glutamate 5-semialdehyde. L-Glutamate 5-semialdehyde + Orthophosphate + NADP+ <=> L-Glutamyl 5-phosphate + NADPH + H+ (R03313, EC 1.2.1.41). Catalysed by glutamate-5-semialdehyde dehydrogenase: proA (RLO149_c019040).
Step 3: L-Glutamate 5-semialdehyde => (S)-1-Pyrroline-5-carboxylate. L-Glutamate 5-semialdehyde <=> (S)-1-Pyrroline-5-carboxylate + H2O (R03314). Non-enzymatic.
Step 4: (S)-1-Pyrroline-5-carboxylate => L-Proline. L-Proline + NADP+ <=> (S)-1-Pyrroline-5-carboxylate + NADPH + H+ (R01251, EC 1.5.1.2). Catalysed by pyrroline-5-carboxylate reductase: proC (RLO149_c027000).

## Arginine biosynthesis, ornithine => arginine (module M00844, complete in this genome)
Step 1: Carbamoyl phosphate + L-Ornithine => L-Citrulline. Carbamoyl phosphate + L-Ornithine <=> Orthophosphate + L-Citrulline (R01398, EC 2.1.3.3). Catalysed by ornithine carbamoyltransferase: argF (RLO149_c030350).
Step 2: L-Citrulline + L-Aspartate => N-(L-Arginino)succinate. ATP + L-Citrulline + L-Aspartate <=> AMP + Diphosphate + N-(L-Arginino)succinate (R01954, EC 6.3.4.5). Catalysed by argininosuccinate synthase: argG (RLO149_c041830).
Step 3: N-(L-Arginino)succinate => L-Arginine + Fumarate. N-(L-Arginino)succinate <=> Fumarate + L-Arginine (R01086, EC 4.3.2.1). Catalysed by argininosuccinate lyase: argH (RLO149_c031140).

## Cysteine biosynthesis, serine => cysteine (module M00021, complete in this genome)
Step 1: L-Serine => O-Acetyl-L-serine. L-Serine + Acetyl-CoA <=> O-Acetyl-L-serine + CoA (R00586, EC 2.3.1.30). Catalysed by serine O-acetyltransferase: cysE (RLO149_c014170).
Step 2: O-Acetyl-L-serine + Hydrogen sulfide => L-Cysteine. O-Acetyl-L-serine + Hydrogen sulfide <=> L-Cysteine + Acetate (R00897, EC 2.5.1.47). Catalysed by cysteine synthase: RLO149_c007760, cysK (RLO149_c014990), RLO149_c022260.

## Methionine biosynthesis, aspartate => homoserine => methionine (module M00017, partly present)
Step 1: L-Aspartate => 4-Phospho-L-aspartate. Reaction R00480 (lysC), as in step 1 of module M00016.
Step 2: 4-Phospho-L-aspartate => L-Aspartate 4-semialdehyde. Reaction R02291 (asd), as in step 2 of module M00016.
Step 3: L-Aspartate 4-semialdehyde => L-Homoserine. L-Homoserine + NAD+ <=> L-Aspartate 4-semialdehyde + NADH + H+ (R01773, EC 1.1.1.3). Catalysed by homoserine dehydrogenase: hom (RLO149_c020150). Alternatively: L-Homoserine + NADP+ <=> L-Aspartate 4-semialdehyde + NADPH + H+ (R01775, EC 1.1.1.3). Catalysed by homoserine dehydrogenase: hom.
Step 4: L-Homoserine => O-Succinyl-L-homoserine. Succinyl-CoA + L-Homoserine <=> CoA + O-Succinyl-L-homoserine (R01777, EC 2.3.1.46). Catalysed by homoserine O-succinyltransferase/O-acetyltransferase: metA (RLO149_c016560).
Step 5: O-Succinyl-L-homoserine => L-Cystathionine. Reaction R03260. No gene is listed for this step.
Step 6: From the product of step 3: L-Homoserine => O-Phospho-L-homoserine. Reaction R01771. No gene is listed for this step.
Step 7: O-Phospho-L-homoserine => L-Cystathionine. Reaction R13363. No gene is listed for this step.
Step 8: L-Cystathionine => L-Homocysteine. L-Cystathionine + H2O <=> L-Homocysteine + Ammonia + Pyruvate (R01286, EC 4.4.1.13). Catalysed by cysteine-S-conjugate beta-lyase: patB (RLO149_c034490).
Step 9: L-Homocysteine => L-Methionine. 5-Methyltetrahydrofolate + L-Homocysteine <=> Tetrahydrofolate + L-Methionine (R00946, EC 2.1.1.13). Catalysed by 5-methyltetrahydrofolate--homocysteine methyltransferase: metHB (RLO149_c008010), metHA (RLO149_c008020), RLO149_c013770, RLO149_c022580. Alternatively: 5-Methyltetrahydropteroyltri-L-glutamate + L-Homocysteine <=> Tetrahydropteroyltri-L-glutamate + L-Methionine (R04405, EC 2.1.1.14). Catalysed by 5-methyltetrahydropteroyltriglutamate--homocysteine methyltransferase: RLO149_c004940.

## Histidine biosynthesis, PRPP => histidine (module M00026, partly present)
Step 1: 5-Phospho-alpha-D-ribose 1-diphosphate => 1-(5-Phospho-D-ribosyl)-ATP. 1-(5-Phospho-D-ribosyl)-ATP + Diphosphate <=> ATP + 5-Phospho-alpha-D-ribose 1-diphosphate (R01071, EC 2.4.2.17). Catalysed by ATP phosphoribosyltransferase: hisG (RLO149_c004090); ATP phosphoribosyltransferase regulatory subunit: hisZ (RLO149_c004080).
Step 2: 1-(5-Phospho-D-ribosyl)-ATP => Phosphoribosyl-AMP. 1-(5-Phospho-D-ribosyl)-ATP + H2O <=> Phosphoribosyl-AMP + Diphosphate (R04035, EC 3.6.1.31). Catalysed by phosphoribosyl-ATP pyrophosphohydrolase: hisE (RLO149_c026230).
Step 3: Phosphoribosyl-AMP => 5-(5-Phospho-D-ribosylaminoformimino)-1-(5-phosphoribosyl)-imidazole-4-carboxamide. Phosphoribosyl-AMP + H2O <=> 5-(5-Phospho-D-ribosylaminoformimino)-1-(5-phosphoribosyl)-imidazole-4-carboxamide (R04037, EC 3.5.4.19). Catalysed by phosphoribosyl-AMP cyclohydrolase: hisL (RLO149_c019520).
Step 4: 5-(5-Phospho-D-ribosylaminoformimino)-1-(5-phosphoribosyl)-imidazole-4-carboxamide <=> N-(5'-Phospho-D-1'-ribulosylformimino)-5-amino-1-(5''-phospho-D-ribosyl)-4-imidazolecarboxamide (R04640, EC 5.3.1.16). Catalysed by phosphoribosylformimino-5-aminoimidazole carboxamide ribotide isomerase: hisA (RLO149_c026210).
Step 5: N-(5'-Phospho-D-1'-ribulosylformimino)-5-amino-1-(5''-phospho-D-ribosyl)-4-imidazolecarboxamide => D-erythro-1-(Imidazol-4-yl)glycerol 3-phosphate. N-(5'-Phospho-D-1'-ribulosylformimino)-5-amino-1-(5''-phospho-D-ribosyl)-4-imidazolecarboxamide + L-Glutamine <=> D-erythro-1-(Imidazol-4-yl)glycerol 3-phosphate + 1-(5'-Phosphoribosyl)-5-amino-4-imidazolecarboxamide + L-Glutamate (R04558, EC 4.3.2.10). Catalysed by imidazole glycerol-phosphate synthase subunit HisF: hisF (RLO149_c026220); imidazole glycerol-phosphate synthase subunit HisH: hisH (RLO149_c026180).
Step 6: D-erythro-1-(Imidazol-4-yl)glycerol 3-phosphate => 3-(Imidazol-4-yl)-2-oxopropyl phosphate. D-erythro-1-(Imidazol-4-yl)glycerol 3-phosphate <=> 3-(Imidazol-4-yl)-2-oxopropyl phosphate + H2O (R03457, EC 4.2.1.19). Catalysed by imidazoleglycerol-phosphate dehydratase: hisB (RLO149_c026170).
Step 7: 3-(Imidazol-4-yl)-2-oxopropyl phosphate => L-Histidinol phosphate. L-Histidinol phosphate + 2-Oxoglutarate <=> 3-(Imidazol-4-yl)-2-oxopropyl phosphate + L-Glutamate (R03243, EC 2.6.1.9). Catalysed by histidinol-phosphate aminotransferase: hisC (RLO149_c027470), RLO149_c029680.
Step 8: L-Histidinol phosphate => L-Histidinol. Reaction R03013. No gene is listed for this step.
Step 9: L-Histidinol => L-Histidinal. L-Histidinol + NAD+ <=> L-Histidinal + NADH + H+ (R03012, EC 1.1.1.23). Catalysed by histidinol dehydrogenase: hisD1 (RLO149_c002700).
Step 10: L-Histidinal => L-Histidine. L-Histidinal + H2O + NAD+ <=> L-Histidine + NADH + H+ (R01163, EC 1.1.1.23). Catalysed by histidinol dehydrogenase: hisD1.

## Phenylalanine biosynthesis, chorismate => phenylpyruvate => phenylalanine (module M00024, partly present)
Step 1: Chorismate <=> Prephenate (R01715, EC 5.4.99.5). Catalysed by chorismate mutase: RLO149_c034710.
Step 2: Prephenate => Phenylpyruvate. Prephenate <=> Phenylpyruvate + H2O + CO2 (R01373, EC 4.2.1.51). Catalysed by prephenate dehydratase: RLO149_c035210.
Step 3: Phenylpyruvate => L-Phenylalanine. L-Phenylalanine + 2-Oxoglutarate <=> Phenylpyruvate + L-Glutamate (R00694, EC 2.6.1.1, 2.6.1.9). Catalysed by aspartate aminotransferase: aatA (RLO149_c005390); aspartate aminotransferase: tyrB (RLO149_c001460); histidinol-phosphate aminotransferase: hisC, RLO149_c029680.

## Isoleucine biosynthesis, pyruvate => 2-oxobutanoate (module M00535, partly present)
Step 1: Pyruvate => (R)-2-Methylmalate. Reaction R07399. No gene is listed for this step.
Step 2: (R)-2-Methylmalate => 2-Methylmaleate. (R)-2-Methylmalate <=> 2-Methylmaleate + H2O (R03896, EC 4.2.1.35). Catalysed by 3-isopropylmalate/(R)-2-methylmalate dehydratase large subunit: leuC (RLO149_c000790); 3-isopropylmalate/(R)-2-methylmalate dehydratase small subunit: leuD (RLO149_c000190).
Step 3: 2-Methylmaleate => D-erythro-3-Methylmalate. 2-Methylmaleate + H2O <=> D-erythro-3-Methylmalate (R03898, EC 4.2.1.35). Catalysed by 3-isopropylmalate/(R)-2-methylmalate dehydratase large subunit: leuC; 3-isopropylmalate/(R)-2-methylmalate dehydratase small subunit: leuD.
Step 4: D-erythro-3-Methylmalate => 2-Oxobutanoate. 2-Oxobutanoate + CO2 + NADH + H+ <=> D-erythro-3-Methylmalate + NAD+ (R00994, EC 1.1.1.85). Catalysed by 3-isopropylmalate dehydrogenase: leuB1 (RLO149_c000210), leuB2 (RLO149_c006520).

## Further reactions
- N-Acetyl-L-citrulline => L-Citrulline. N-Acetyl-L-citrulline + H2O <=> Acetate + L-Citrulline (R09107, EC 3.5.1.16). Catalysed by acetylornithine deacetylase: argE1, argE2.
- L-Threonine => 2-Oxobutanoate. L-Threonine <=> 2-Oxobutanoate + Ammonia (R00996, EC 4.3.1.19). Catalysed by threonine dehydratase: RLO149_c005020, RLO149_c032420, ilvA (RLO149_c041840).
- L-Methionine => S-Adenosyl-L-methionine. Orthophosphate + Diphosphate + S-Adenosyl-L-methionine <=> ATP + L-Methionine + H2O (R00177, EC 2.5.1.6). Catalysed by S-adenosylmethionine synthetase: metK (RLO149_c005160).
- L-Arginine => L-Ornithine + Urea. L-Arginine + H2O <=> L-Ornithine + Urea (R00551, EC 3.5.3.1). Catalysed by arginase: arcA (RLO149_c033710).
- O-Phospho-L-homoserine => L-Threonine. O-Phospho-L-homoserine + H2O <=> L-Threonine + Orthophosphate (R01466, EC 4.2.3.1). Catalysed by threonine synthase: thrC (RLO149_c012780).
- D-Fructose 1,6-bisphosphate <=> D-Glyceraldehyde 3-phosphate. D-Fructose 1,6-bisphosphate <=> Glycerone phosphate + D-Glyceraldehyde 3-phosphate (R01068, EC 4.1.2.13). Catalysed by fructose-bisphosphate aldolase, class I: fda (RLO149_c022480); fructose-bisphosphate aldolase, class II: RLO149_c000110.
- Prephenate => 3-(4-Hydroxyphenyl)pyruvate. Prephenate + NAD+ <=> 3-(4-Hydroxyphenyl)pyruvate + CO2 + NADH + H+ (R01728, EC 1.3.1.12). Catalysed by cyclohexadieny/prephenate dehydrogenase: tyrC (RLO149_c027460).
- 3-(4-Hydroxyphenyl)pyruvate => L-Tyrosine. L-Tyrosine + 2-Oxoglutarate <=> 3-(4-Hydroxyphenyl)pyruvate + L-Glutamate (R00734, EC 2.6.1.1, 2.6.1.9). Catalysed by aspartate aminotransferase: aatA; aspartate aminotransferase: tyrB; histidinol-phosphate aminotransferase: hisC, RLO149_c029680.
- L-Arogenate => L-Tyrosine. L-Arogenate + NAD+ <=> L-Tyrosine + CO2 + NADH + H+ (R00732, EC 1.3.1.43). Catalysed by cyclohexadieny/prephenate dehydrogenase: tyrC.
- L-Arogenate => L-Phenylalanine. L-Arogenate <=> L-Phenylalanine + H2O + CO2 (R00691, EC 4.2.1.51). Catalysed by prephenate dehydratase: RLO149_c035210.
- D-Ribose 5-phosphate => 5-Phospho-alpha-D-ribose 1-diphosphate. ATP + D-Ribose 5-phosphate <=> AMP + 5-Phospho-alpha-D-ribose 1-diphosphate (R01049, EC 2.7.6.1). Catalysed by ribose-phosphate pyrophosphokinase: prs (RLO149_c027300).
- N6-(L-1,3-Dicarboxypropyl)-L-lysine => L-Lysine. N6-(L-1,3-Dicarboxypropyl)-L-lysine + NAD+ + H2O <=> L-Lysine + 2-Oxoglutarate + NADH + H+ (R00715, EC 1.5.1.7). Catalysed by saccharopine dehydrogenase (NAD+, L-lysine forming): RLO149_c038450.
- Pyruvate => Oxaloacetate. ATP + Pyruvate + HCO3- <=> ADP + Orthophosphate + Oxaloacetate (R00344, EC 6.4.1.1). Catalysed by pyruvate carboxylase: pyc (RLO149_c025870).
- 3-Methyl-2-oxobutanoic acid => alpha-Isopropylmalate. alpha-Isopropylmalate + CoA <=> Acetyl-CoA + 3-Methyl-2-oxobutanoic acid + H2O (R01213, EC 2.3.3.13). Catalysed by 2-isopropylmalate synthase: RLO149_c024080, leuA (RLO149_c035690).
- alpha-Isopropylmalate => (2R,3S)-3-Isopropylmalate. (2R,3S)-3-Isopropylmalate <=> alpha-Isopropylmalate (R10170, EC 4.2.1.33). Catalysed by 3-isopropylmalate/(R)-2-methylmalate dehydratase large subunit: leuC; 3-isopropylmalate/(R)-2-methylmalate dehydratase small subunit: leuD.
- (2R,3S)-3-Isopropylmalate => 4-Methyl-2-oxopentanoate. (2R,3S)-3-Isopropylmalate + NAD+ <=> 4-Methyl-2-oxopentanoate + CO2 + NADH + H+ (R10052, EC 1.1.1.85). Catalysed by 3-isopropylmalate dehydrogenase: leuB1, leuB2.
- L-Aspartate <=> Oxaloacetate. L-Aspartate + 2-Oxoglutarate <=> Oxaloacetate + L-Glutamate (R00355, EC 2.6.1.1). Catalysed by aspartate aminotransferase: aatA; aspartate aminotransferase: tyrB.
- L-Aspartate => L-Asparagine. ATP + L-Aspartate + L-Glutamine + H2O <=> AMP + Diphosphate + L-Asparagine + L-Glutamate (R00578, EC 6.3.5.4). Catalysed by asparagine synthase (glutamine-hydrolysing): RLO149_c005980.
- L-Glutamate => L-Glutamine. ATP + L-Glutamate + Ammonia <=> ADP + Orthophosphate + L-Glutamine (R00253, EC 6.3.1.2). Catalysed by glutamine synthetase: glnT (RLO149_c005820), RLO149_c009890, RLO149_c009910, RLO149_c013070, glnA (RLO149_c019860), RLO149_c032050.
- L-Glutamine => L-Glutamate. 2 L-Glutamate + NADP+ <=> L-Glutamine + 2-Oxoglutarate + NADPH + H+ (R00114, EC 1.4.1.13). Catalysed by glutamate synthase (NADPH) large chain: gltB (RLO149_c039490); glutamate synthase (NADPH) small chain: gltD (RLO149_c039520).
- L-Threonine <=> Glycine. L-Threonine <=> Glycine + Acetaldehyde (R00751, EC 4.1.2.48). Catalysed by threonine aldolase: ltaE2 (RLO149_c027270), ltaE1 (RLO149_c028040).
- Glycine <=> L-Serine. 5,10-Methylenetetrahydrofolate + Glycine + H2O <=> Tetrahydrofolate + L-Serine (R00945, EC 2.1.2.1). Catalysed by glycine hydroxymethyltransferase: glyA1 (RLO149_c004470), glyA2 (RLO149_c036790).
- L-Serine => Pyruvate. L-Serine <=> Pyruvate + Ammonia (R00220, EC 4.3.1.17, 4.3.1.19). Catalysed by L-serine dehydratase: sdaB (RLO149_c010130); threonine dehydratase: RLO149_c005020, RLO149_c032420, ilvA.
- L-Ornithine => L-Proline. L-Ornithine <=> L-Proline + Ammonia (R00671, EC 4.3.1.12). Catalysed by ornithine cyclodeaminase: arcB (RLO149_c033720).
- (S)-1-Pyrroline-5-carboxylate => L-Proline. L-Proline + NAD+ <=> (S)-1-Pyrroline-5-carboxylate + NADH + H+ (R01248, EC 1.5.1.2). Catalysed by pyrroline-5-carboxylate reductase: proC.
- O-Phospho-L-serine => L-Cysteine. O-Phospho-L-serine + Hydrogen sulfide <=> L-Cysteine + Orthophosphate (R07274, EC 2.5.1.47). Catalysed by cysteine synthase: RLO149_c007760, cysK, RLO149_c022260.
- L-Histidinol => L-Histidine. L-Histidinol + 2 NAD+ + H2O <=> L-Histidine + 2 NADH + 2 H+ (R01158, EC 1.1.1.23). Catalysed by histidinol dehydrogenase: hisD1.
- L-Leucine <=> 4-Methyl-2-oxopentanoate. L-Leucine + 2-Oxoglutarate <=> 4-Methyl-2-oxopentanoate + L-Glutamate (R01090, EC 2.6.1.42). Catalysed by branched-chain amino acid aminotransferase: RLO149_c001960, RLO149_c022960, RLO149_c030550, ilvE.

## Modules complete in this genome
- Valine/isoleucine biosynthesis, pyruvate => valine / 2-oxobutanoate => isoleucine (M00019)
- Serine biosynthesis, glycerate-3P => serine (M00020)
- Cysteine biosynthesis, serine => cysteine (M00021)
- Shikimate pathway, phosphoenolpyruvate + erythrose-4P => chorismate (M00022)
- Tryptophan biosynthesis, chorismate => tryptophan (M00023)
- Ornithine biosynthesis, glutamate => ornithine (M00028)
- Citrate cycle, first carbon oxidation, oxaloacetate => 2-oxoglutarate (M00010)
- Glycolysis, core module involving three-carbon compounds (M00002)
- PRPP biosynthesis, ribose-5P => PRPP (M00005)
- Pentose phosphate pathway, non-oxidative phase, fructose-6P => ribose-5P (M00007)
- Proline biosynthesis, glutamate => proline (M00015)
- Lysine biosynthesis, succinyl-DAP pathway, aspartate => lysine (M00016)
- Isoleucine biosynthesis, threonine => 2-oxobutanoate => isoleucine (M00570)
- Leucine biosynthesis, 2-oxoisovalerate => 2-oxoisocaproate (M00432)
- Arginine biosynthesis, ornithine => arginine (M00844)
